Histidine metabolism in Clostridium botulinum CDC_1436
Subsystem of 1408283.5 (emmamglass/PATHGENN), a genome-scale metabolic model of Clostridium botulinum CDC_1436. It holds 13 reactions and 17 genes.
The model file names no subsystems; reactions are grouped by the subsystem or pathway that their identifiers have in BiGG, VMH, KEGG or MetaCyc, so a group may be only a fragment of its pathway.
Identifiers like cbi:CLJ_B1237 are KEGG genes, often of other species, which seem to stand in for this genome's matching genes.

1. N-Methylhistamine:Oxygen Oxidoreductase (Deaminating) (Copper-Containing), EC 1.4.3.4
   3-Methylhistamine + H2O + O2 → Methylimidazoleacetaldehyde + NH3 + H2O2  (cytosol)
   Genes: cbi:CLJ_B1237

2. Phosphoribosyladenosine Triphosphate:Pyrophosphate Phosphoribosyltransferase, EC 2.4.2.17
   ATP + PRPP → PPi + H+ + Phosphoribosyl-ATP  (cytosol)
   Genes: cbi:CLJ_B1673 or cbi:CLJ_B1672

3. Phosphoribosyl-Atp Pyrophosphatase, EC 3.6.1.31
   Phosphoribosyl-ATP + H2O → Phosphoribosyl-AMP + PPi + 2 H+  (cytosol)
   Genes: cld:CLSPO_c16170 or vff:VITFI_CDS0187

4. 1-(5-phospho-D-ribosyl)-AMP 1,6-hydrolase, EC 3.5.4.19
   H2O + Phosphoribosyl-AMP ⇌ phosphoribosylformiminoaicar-phosphate  (cytosol)
   Genes: cbi:CLJ_B1680 or vff:VITFI_CDS0187

5. 1-(5-Phosphoribosyl)-5-[(5-Phosphoribosylamino)Methylideneamino]Imidazole-4-Carboxamide Ketol-Isomerase, EC 5.3.1.16
   phosphoribosylformiminoaicar-phosphate ⇌ phosphoribulosylformimino-AICAR-phosphate  (cytosol)
   Genes: cbi:CLJ_B1677

6. GLUTAMIDOTRANS-RXN, EC 2.4.2.-, 4.1.3.-, 4.3.2.10
   phosphoribulosylformimino-AICAR-phosphate + L-Glutamine → D-erythro-imidazol-glycerol-phosphate + L-Glutamate + H+ + AICAR  (cytosol)
   Genes: cbi:CLJ_B1679 or cbi:CLJ_B1676

7. 5-Formiminotetrahydrofolate:L-glutamate N-formiminotransferase, EC 2.1.2.5
   5-Formiminotetrahydrofolate + L-Glutamate ⇌ N-Formimino-L-glutamate + Tetrahydrofolate  (cytosol)
   Genes: ttr:Tter_0694

8. 5-Amino-2-oxopentanoate:2-oxoglutarate aminotransferase, EC 2.6.1.9
   L-Glutamate + imidazole acetol-phosphate ⇌ 2-Oxoglutarate + L-histidinol-phosphate  (cytosol)
   Genes: cbi:CLJ_B1678

9. HISTIDPHOS-RXN, EC 3.1.3.15
   L-histidinol-phosphate + H2O → L-Histidinol + Phosphate  (cytosol)
   Genes: cbi:CLJ_B2801 or pcx:LPB68_06940 or cpf:CPF_0801

10. Histidinol dehydrogenase, EC 1.1.1.23
   NAD + L-Histidinol ⇌ NADH + H+ + L-Histidinal  (cytosol)
   Genes: cbi:CLJ_B1674

11. Histidinal dehydrogenase, EC 1.1.1.23
   L-Histidinal + H2O + NAD ⇌ L-Histidine + NADH + 2 H+  (cytosol)
   Genes: cbi:CLJ_B1674

12. D-erythro-1-(Imidazol-4-yl)glycerol 3-phosphate hydro-lyase, EC 4.2.1.19
   D-erythro-imidazol-glycerol-phosphate → imidazole acetol-phosphate + H2O  (cytosol)
   Genes: cbi:CLJ_B1675

13. Imidazole acetaldehyde:NAD+ oxidoreductase, EC 1.2.1.3
   Imidazole acetaldehyde + H2O + NAD ⇌ 4-Imidazoleacetate + NADH + 2 H+  (cytosol)
   Genes: cbi:CLJ_B1148